AGORA 1.03 Lactobacillus reuteri MM2-3: Exchange/demand reaction
Organism: Lactobacillus reuteri MM2-3
125 reactions and 111 genes.

- ATP + Water → ADP + proton + hydrogenphosphate in the cytosol. Demand for ATP, Cytosolic, no gene assigned.
- → DNA replication in the cytosol. DNA replication, encoded by 585517.3.peg.1015 and 585517.3.peg.1021 and 585517.3.peg.1290 and 585517.3.peg.1382 and 585517.3.peg.1389 and 585517.3.peg.1394 and 585517.3.peg.1395 and 585517.3.peg.1404 and 585517.3.peg.1418 and 585517.3.peg.1422 and 585517.3.peg.1423 and 585517.3.peg.1727 and 585517.3.peg.1799 and 585517.3.peg.1814 and 585517.3.peg.406 and 585517.3.peg.407 and 585517.3.peg.410 and 585517.3.peg.411 and 585517.3.peg.413 and 585517.3.peg.640 and 585517.3.peg.641.
- → Protein biosynthesis in the cytosol. Protein biosynthesis, encoded by 585517.3.peg.1033 and 585517.3.peg.1038 and 585517.3.peg.1042 and 585517.3.peg.1045 and 585517.3.peg.1242 and 585517.3.peg.1291 and 585517.3.peg.1292 and 585517.3.peg.1324 and 585517.3.peg.1331 and 585517.3.peg.1365 and 585517.3.peg.1368 and 585517.3.peg.1380 and 585517.3.peg.1381 and 585517.3.peg.1500 and 585517.3.peg.1591 and 585517.3.peg.1598 and 585517.3.peg.1618 and 585517.3.peg.1648 and 585517.3.peg.1653 and 585517.3.peg.1677 and 585517.3.peg.1702 and 585517.3.peg.1729 and 585517.3.peg.1730 and 585517.3.peg.1741 and 585517.3.peg.1752 and 585517.3.peg.1753 and 585517.3.peg.1760 and 585517.3.peg.1769 and 585517.3.peg.1780 and 585517.3.peg.1782 and 585517.3.peg.1800 and 585517.3.peg.1807 and 585517.3.peg.1818 and 585517.3.peg.286 and 585517.3.peg.303 and 585517.3.peg.319 and 585517.3.peg.345 and 585517.3.peg.405 and 585517.3.peg.412 and 585517.3.peg.414 and 585517.3.peg.416 and 585517.3.peg.500 and 585517.3.peg.552 and 585517.3.peg.636 and 585517.3.peg.637 and 585517.3.peg.638 and 585517.3.peg.646 and 585517.3.peg.647 and 585517.3.peg.652 and 585517.3.peg.654 and 585517.3.peg.655 and 585517.3.peg.656 and 585517.3.peg.660 and 585517.3.peg.661 and 585517.3.peg.662 and 585517.3.peg.663 and 585517.3.peg.664 and 585517.3.peg.665 and 585517.3.peg.666 and 585517.3.peg.667 and 585517.3.peg.668 and 585517.3.peg.669 and 585517.3.peg.670 and 585517.3.peg.671 and 585517.3.peg.672 and 585517.3.peg.673 and 585517.3.peg.674 and 585517.3.peg.675 and 585517.3.peg.676 and 585517.3.peg.677 and 585517.3.peg.678 and 585517.3.peg.679 and 585517.3.peg.680 and 585517.3.peg.683 and 585517.3.peg.684 and 585517.3.peg.964 and 585517.3.peg.993 and 585517.3.peg.997.
- → RNA transcription in the cytosol. RNA transcription, encoded by 585517.3.peg.1225 and 585517.3.peg.1334 and 585517.3.peg.1383 and 585517.3.peg.1406 and 585517.3.peg.1813 and 585517.3.peg.1821 and 585517.3.peg.404 and 585517.3.peg.425 and 585517.3.peg.426 and 585517.3.peg.653 and 585517.3.peg.687 and 585517.3.peg.688.
Boundary reactions, cytosol, leaves the system: 2-Oxobutanoate; cardiolipin (tetratetradecanoyl, n-C14:0); cardiolipin (tetrahexadecanoyl, n-C16:0); cardiolipin (tetraoctadecanoyl, n-C18:0); cardiolipin (14-methyl-pentadecanoyl, iso-C16).
Boundary reactions, cytosol, both ways: 4,5-dihydroxy-2,3-pentanedione; Produced biomass; 5,6-Dimethylbenzimidazole.
Boundary reactions, extracellular space, both ways: Propane-1,3-diol; 4-hydroxybenzoate; chenodeoxycholate; acetate; acetaldehyde; Adenosylcobalamin; D-alanine; L-alanine; L-alanyl-L-histidine; L-alanyl-L-threonine; Allantoin; L-arabinose; L-argininium(1+); Arsenobetaine; L-asparagine; Biotin; calcium(2+); Cob(I)alamin; Cadmium; L-cysteinylglycine; Cholate; Chloride; carbon dioxide; Co2+; cytosine; crotonobetaine; Cu2+; L-cysteine; laurate; Dextrin; glycochenodeoxycholate; Diacetyl; Dephospho-CoA; 2-deoxy-D-ribose; ethanol; Fe2+; Fe3+; Fumarate; D-Galactose; galactitol; gamma-butyrobetaine; glycocholate; D-glucose; D-gluconate; L-glutamine; L-glutamate(1-); Glycine; glycine betaine; Glycerol; proton; Hydrogen; Water; Hexadecanoate (n-C16:0); Hg2+; L-histidine; Hypoxanthine; L-isoleucine; indole-3-acetate; potassium; (R)-lactate; (S)-lactate; L-leucine; L-lysinium(1+); Maltose; mannotriose (beta-1,4); Melibiose; D-Methionine; L-methionine; L-methionine-R-sulfoxide; L-Methionine Sulfoxide; magnesium; Mn2+; Sodium; Nicotinate; Ammonium; NMN; Nitrite; Nitrate; O2; octadecanoate (n-C18:0); Ornithine; Lead; L-phenylalanine; hydrogenphosphate; (R)-Pantothenate; L-proline; Putrescine; Pyridoxal; Pyridoxine; Raffinose; D-ribose; Riboflavin; D-serine; L-serine; sulfate; Spermidine; Stachyose; Succinate; Sucrose; Taurine; taurocholate; taurochenodeoxycholate; Thiamin; L-threonine; L-tryptophan; tetradecanoate (n-C14:0); L-tyrosine; uracil; Urea; L-valine; Xanthine; aldehydo-D-xylose; Zinc.

Genes: 585517.3.peg.1015, 585517.3.peg.1021, 585517.3.peg.1290, 585517.3.peg.1382, 585517.3.peg.1389, 585517.3.peg.1394, 585517.3.peg.1395, 585517.3.peg.1404, 585517.3.peg.1418, 585517.3.peg.1422, 585517.3.peg.1423, 585517.3.peg.1727, 585517.3.peg.1799, 585517.3.peg.1814, 585517.3.peg.406, 585517.3.peg.407, 585517.3.peg.410, 585517.3.peg.411, 585517.3.peg.413, 585517.3.peg.640, 585517.3.peg.641, 585517.3.peg.1033, 585517.3.peg.1038, 585517.3.peg.1042, 585517.3.peg.1045, 585517.3.peg.1242, 585517.3.peg.1291, 585517.3.peg.1292, 585517.3.peg.1324, 585517.3.peg.1331, 585517.3.peg.1365, 585517.3.peg.1368, 585517.3.peg.1380, 585517.3.peg.1381, 585517.3.peg.1500, 585517.3.peg.1591, 585517.3.peg.1598, 585517.3.peg.1618, 585517.3.peg.1648, 585517.3.peg.1653, 585517.3.peg.1677, 585517.3.peg.1702, 585517.3.peg.1729, 585517.3.peg.1730, 585517.3.peg.1741, 585517.3.peg.1752, 585517.3.peg.1753, 585517.3.peg.1760, 585517.3.peg.1769, 585517.3.peg.1780, 585517.3.peg.1782, 585517.3.peg.1800, 585517.3.peg.1807, 585517.3.peg.1818, 585517.3.peg.286, 585517.3.peg.303, 585517.3.peg.319, 585517.3.peg.345, 585517.3.peg.405, 585517.3.peg.412, 585517.3.peg.414, 585517.3.peg.416, 585517.3.peg.500, 585517.3.peg.552, 585517.3.peg.636, 585517.3.peg.637, 585517.3.peg.638, 585517.3.peg.646, 585517.3.peg.647, 585517.3.peg.652, 585517.3.peg.654, 585517.3.peg.655, 585517.3.peg.656, 585517.3.peg.660, 585517.3.peg.661, 585517.3.peg.662, 585517.3.peg.663, 585517.3.peg.664, 585517.3.peg.665, 585517.3.peg.666, 585517.3.peg.667, 585517.3.peg.668, 585517.3.peg.669, 585517.3.peg.670, 585517.3.peg.671, 585517.3.peg.672, 585517.3.peg.673, 585517.3.peg.674, 585517.3.peg.675, 585517.3.peg.676, 585517.3.peg.677, 585517.3.peg.678, 585517.3.peg.679, 585517.3.peg.680, 585517.3.peg.683, 585517.3.peg.684, 585517.3.peg.964, 585517.3.peg.993, 585517.3.peg.997, 585517.3.peg.1225, 585517.3.peg.1334, 585517.3.peg.1383, 585517.3.peg.1406, 585517.3.peg.1813, 585517.3.peg.1821, 585517.3.peg.404, 585517.3.peg.425, 585517.3.peg.426, 585517.3.peg.653, 585517.3.peg.687, 585517.3.peg.688